One subsystem of Male whole body metabolic reconstruction, Harvey. (Digital-Metabolic-Twin-Centre/gpuGEM), a genome-scale metabolic model of Homo sapiens: 47122 reactions and 439 genes (part 171 of 230).
The model file names no subsystems; reactions are grouped by the subsystem or pathway that their identifiers have in BiGG, VMH, KEGG or MetaCyc, so a group may be only a fragment of its pathway.

reaction | equation | compartment | EC | gene rule | PMID
BileDuct_EX_fdp[bd]_[luSI] | fdp [bd] → fdp [luSI] | several | - | - | - Closed in the default model.
SI_EX_fdp[luSI]_[luLI] | fdp [luSI] → fdp [luLI] | several | - | - | -
LI_EX_fdp[luLI]_[fe] | fdp [luLI] → fdp [fe] | several | - | - | -
Colon_EX_fdp[luC]_[luLI] | fdp [luLI] → Colon_fdp [luC] | several | - | - | -
Colon_FDPte[luC] | Colon_fdp [cytosol] ⇌ Colon_fdp [luC] | several | - | - | -
Liver_GALTt[bdL] | Liver_galt [cytosol] ⇌ Liver_galt [bdL] | several | - | - | -
Liver_EX_galt[bdL]_[bd] | Liver_galt [bdL] → galt [bd] | several | - | - | -
BileDuct_EX_galt[bd]_[luSI] | galt [bd] → galt [luSI] | several | - | - | - Closed in the default model.
SI_EX_galt[luSI]_[luLI] | galt [luSI] → galt [luLI] | several | - | - | -
LI_EX_galt[luLI]_[fe] | galt [luLI] → galt [fe] | several | - | - | -
Liver_GLCMter[bdL] | Liver_glc_D [endoplasmic reticulum] → Liver_glc_D [bdL] | several | - | - | -
Liver_EX_glc_D[bdL]_[bd] | Liver_glc_D [bdL] → glc_D [bd] | several | - | - | -
BileDuct_EX_glc_D[bd]_[luSI] | glc_D [bd] → glc_D [luSI] | several | - | - | - Closed in the default model.
Liver_GLYCLTtd[bdL] | Liver_glyclt [cytosol] ⇌ Liver_glyclt [bdL] | several | - | - | -
Liver_EX_glyclt[bdL]_[bd] | Liver_glyclt [bdL] → glyclt [bd] | several | - | - | -
BileDuct_EX_glyclt[bd]_[luSI] | glyclt [bd] → glyclt [luSI] | several | - | - | - Closed in the default model.
SI_EX_glyclt[luSI]_[luLI] | glyclt [luSI] → glyclt [luLI] | several | - | - | -
Colon_EX_glyclt[luC]_[luLI] | glyclt [luLI] → Colon_glyclt [luC] | several | - | - | -
LI_EX_glyclt[luLI]_[fe] | glyclt [luLI] → glyclt [fe] | several | - | - | -
Liver_GLYC_Rt[bdL] | Liver_glyc_R [cytosol] ⇌ Liver_glyc_R [bdL] | several | - | - | -
Liver_EX_glyc_R[bdL]_[bd] | Liver_glyc_R [bdL] → glyc_R [bd] | several | - | - | -
BileDuct_EX_glyc_R[bd]_[luSI] | glyc_R [bd] → glyc_R [luSI] | several | - | - | - Closed in the default model.
SI_EX_glyc_R[luSI]_[luLI] | glyc_R [luSI] → glyc_R [luLI] | several | - | - | -
Colon_EX_glyc_R[luC]_[luLI] | glyc_R [luLI] → Colon_glyc_R [luC] | several | - | - | -
LI_EX_glyc_R[luLI]_[fe] | glyc_R [luLI] → glyc_R [fe] | several | - | - | -
Liver_HC02149td[bdL] | Liver_pcrn [cytosol] ⇌ Liver_pcrn [bdL] | several | - | - | -
Liver_EX_pcrn[bdL]_[bd] | Liver_pcrn [bdL] → pcrn [bd] | several | - | - | -
Gall_EX_pcrn[bdG]_[bd] | Gall_pcrn [bdG] ⇌ pcrn [bd] | several | - | - | -
BileDuct_EX_pcrn[bd]_[luSI] | pcrn [bd] → pcrn [luSI] | several | - | - | - Closed in the default model.
SI_EX_pcrn[luSI]_[luLI] | pcrn [luSI] → pcrn [luLI] | several | - | - | -
LI_EX_pcrn[luLI]_[fe] | pcrn [luLI] → pcrn [fe] | several | - | - | -
Liver_HEDCECRNe[bdL] | Liver_3hdececrn [cytosol] → Liver_3hdececrn [bdL] | several | - | - | -
Liver_EX_3hdececrn[bdL]_[bd] | Liver_3hdececrn [bdL] → 3hdececrn [bd] | several | - | - | -
BileDuct_EX_3hdececrn[bd]_[luSI] | 3hdececrn [bd] → 3hdececrn [luSI] | several | - | - | - Closed in the default model.
SI_EX_3hdececrn[luSI]_[luLI] | 3hdececrn [luSI] → 3hdececrn [luLI] | several | - | - | -
LI_EX_3hdececrn[luLI]_[fe] | 3hdececrn [luLI] → 3hdececrn [fe] | several | - | - | -
Liver_HEXDCRNe[bdL] | Liver_3hexdcrn [cytosol] → Liver_3hexdcrn [bdL] | several | - | - | -
Liver_EX_3hexdcrn[bdL]_[bd] | Liver_3hexdcrn [bdL] → 3hexdcrn [bd] | several | - | - | -
BileDuct_EX_3hexdcrn[bd]_[luSI] | 3hexdcrn [bd] → 3hexdcrn [luSI] | several | - | - | - Closed in the default model.
SI_EX_3hexdcrn[luSI]_[luLI] | 3hexdcrn [luSI] → 3hexdcrn [luLI] | several | - | - | -
LI_EX_3hexdcrn[luLI]_[fe] | 3hexdcrn [luLI] → 3hexdcrn [fe] | several | - | - | -
Liver_HIVCRNe[bdL] | Liver_3ivcrn [cytosol] → Liver_3ivcrn [bdL] | several | - | - | -
Liver_EX_3ivcrn[bdL]_[bd] | Liver_3ivcrn [bdL] → 3ivcrn [bd] | several | - | - | -
BileDuct_EX_3ivcrn[bd]_[luSI] | 3ivcrn [bd] → 3ivcrn [luSI] | several | - | - | - Closed in the default model.
SI_EX_3ivcrn[luSI]_[luLI] | 3ivcrn [luSI] → 3ivcrn [luLI] | several | - | - | -
LI_EX_3ivcrn[luLI]_[fe] | 3ivcrn [luLI] → 3ivcrn [fe] | several | - | - | -
Liver_HOCTDEC2CRNe[bdL] | Liver_3octdec2crn [cytosol] → Liver_3octdec2crn [bdL] | several | - | - | -
Liver_EX_3octdec2crn[bdL]_[bd] | Liver_3octdec2crn [bdL] → 3octdec2crn [bd] | several | - | - | -
BileDuct_EX_3octdec2crn[bd]_[luSI] | 3octdec2crn [bd] → 3octdec2crn [luSI] | several | - | - | - Closed in the default model.
SI_EX_3octdec2crn[luSI]_[luLI] | 3octdec2crn [luSI] → 3octdec2crn [luLI] | several | - | - | -
LI_EX_3octdec2crn[luLI]_[fe] | 3octdec2crn [luLI] → 3octdec2crn [fe] | several | - | - | -
Liver_HOCTDECCRNe[bdL] | Liver_3octdeccrn [cytosol] → Liver_3octdeccrn [bdL] | several | - | - | -
Liver_EX_3octdeccrn[bdL]_[bd] | Liver_3octdeccrn [bdL] → 3octdeccrn [bd] | several | - | - | -
BileDuct_EX_3octdeccrn[bd]_[luSI] | 3octdeccrn [bd] → 3octdeccrn [luSI] | several | - | - | - Closed in the default model.
SI_EX_3octdeccrn[luSI]_[luLI] | 3octdeccrn [luSI] → 3octdeccrn [luLI] | several | - | - | -
LI_EX_3octdeccrn[luLI]_[fe] | 3octdeccrn [luLI] → 3octdeccrn [fe] | several | - | - | -
Liver_HTDCRNe[bdL] | Liver_3tdcrn [cytosol] → Liver_3tdcrn [bdL] | several | - | - | -
Liver_EX_3tdcrn[bdL]_[bd] | Liver_3tdcrn [bdL] → 3tdcrn [bd] | several | - | - | -
BileDuct_EX_3tdcrn[bd]_[luSI] | 3tdcrn [bd] → 3tdcrn [luSI] | several | - | - | - Closed in the default model.
SI_EX_3tdcrn[luSI]_[luLI] | 3tdcrn [luSI] → 3tdcrn [luLI] | several | - | - | -
LI_EX_3tdcrn[luLI]_[fe] | 3tdcrn [luLI] → 3tdcrn [fe] | several | - | - | -
Liver_IND3ACt[bdL] | Liver_ind3ac [cytosol] ⇌ Liver_ind3ac [bdL] | several | - | - | -
Liver_EX_ind3ac[bdL]_[bd] | Liver_ind3ac [bdL] → ind3ac [bd] | several | - | - | -
BileDuct_EX_ind3ac[bd]_[luSI] | ind3ac [bd] → ind3ac [luSI] | several | - | - | - Closed in the default model.
SI_EX_ind3ac[luSI]_[luLI] | ind3ac [luSI] → ind3ac [luLI] | several | - | - | -
Colon_EX_ind3ac[luC]_[luLI] | ind3ac [luLI] → Colon_ind3ac [luC] | several | - | - | -
LI_EX_ind3ac[luLI]_[fe] | ind3ac [luLI] → ind3ac [fe] | several | - | - | -
Liver_IVCRNe[bdL] | Liver_ivcrn [cytosol] → Liver_ivcrn [bdL] | several | - | - | -
Liver_EX_ivcrn[bdL]_[bd] | Liver_ivcrn [bdL] → ivcrn [bd] | several | - | - | -
BileDuct_EX_ivcrn[bd]_[luSI] | ivcrn [bd] → ivcrn [luSI] | several | - | - | - Closed in the default model.
SI_EX_ivcrn[luSI]_[luLI] | ivcrn [luSI] → ivcrn [luLI] | several | - | - | -
LI_EX_ivcrn[luLI]_[fe] | ivcrn [luLI] → ivcrn [fe] | several | - | - | -
Liver_LNELDCCRNtr[bdL] | Liver_lneldccrn [bdL] ⇌ Liver_lneldccrn [cytosol] | several | - | - | -
Liver_LNELDCCRNtr[bpL] | Liver_lneldccrn [bpL] ⇌ Liver_lneldccrn [cytosol] | several | - | - | -
Liver_MEV_Rt[bdL] | Liver_mev_R [cytosol] ⇌ Liver_mev_R [bdL] | several | - | - | -
Liver_EX_mev_R[bdL]_[bd] | Liver_mev_R [bdL] → mev_R [bd] | several | - | - | -
Gall_EX_mev_R[bdG]_[bd] | Gall_mev_R [bdG] ⇌ mev_R [bd] | several | - | - | -
BileDuct_EX_mev_R[bd]_[luSI] | mev_R [bd] → mev_R [luSI] | several | - | - | - Closed in the default model.
SI_EX_mev_R[luSI]_[luLI] | mev_R [luSI] → mev_R [luLI] | several | - | - | -
LI_EX_mev_R[luLI]_[fe] | mev_R [luLI] → mev_R [fe] | several | - | - | -
Liver_MK10t[bdL] | Liver_mqn10 [cytosol] ⇌ Liver_mqn10 [bdL] | several | - | - | -
Liver_EX_mqn10[bdL]_[bd] | Liver_mqn10 [bdL] → mqn10 [bd] | several | - | - | -
BileDuct_EX_mqn10[bd]_[luSI] | mqn10 [bd] → mqn10 [luSI] | several | - | - | - Closed in the default model.
SI_EX_mqn10[luSI]_[luLI] | mqn10 [luSI] → mqn10 [luLI] | several | - | - | -
Colon_EX_mqn10[luC]_[luLI] | mqn10 [luLI] → Colon_mqn10 [luC] | several | - | - | -
LI_EX_mqn10[luLI]_[fe] | mqn10 [luLI] → mqn10 [fe] | several | - | - | -
Liver_MK11t[bdL] | Liver_mqn11 [cytosol] ⇌ Liver_mqn11 [bdL] | several | - | - | -
Liver_EX_mqn11[bdL]_[bd] | Liver_mqn11 [bdL] → mqn11 [bd] | several | - | - | -
BileDuct_EX_mqn11[bd]_[luSI] | mqn11 [bd] → mqn11 [luSI] | several | - | - | - Closed in the default model.
SI_EX_mqn11[luSI]_[luLI] | mqn11 [luSI] → mqn11 [luLI] | several | - | - | -
Colon_EX_mqn11[luC]_[luLI] | mqn11 [luLI] → Colon_mqn11 [luC] | several | - | - | -
LI_EX_mqn11[luLI]_[fe] | mqn11 [luLI] → mqn11 [fe] | several | - | - | -
Liver_MK7t[bdL] | Liver_mqn7 [cytosol] ⇌ Liver_mqn7 [bdL] | several | - | - | -
Liver_EX_mqn7[bdL]_[bd] | Liver_mqn7 [bdL] → mqn7 [bd] | several | - | - | -
BileDuct_EX_mqn7[bd]_[luSI] | mqn7 [bd] → mqn7 [luSI] | several | - | - | - Closed in the default model.
SI_EX_mqn7[luSI]_[luLI] | mqn7 [luSI] → mqn7 [luLI] | several | - | - | -
Colon_EX_mqn7[luC]_[luLI] | mqn7 [luLI] → Colon_mqn7 [luC] | several | - | - | -
LI_EX_mqn7[luLI]_[fe] | mqn7 [luLI] → mqn7 [fe] | several | - | - | -
Liver_MK8t[bdL] | Liver_mqn8 [cytosol] ⇌ Liver_mqn8 [bdL] | several | - | - | -
Liver_EX_mqn8[bdL]_[bd] | Liver_mqn8 [bdL] → mqn8 [bd] | several | - | - | -
BileDuct_EX_mqn8[bd]_[luSI] | mqn8 [bd] → mqn8 [luSI] | several | - | - | - Closed in the default model.
SI_EX_mqn8[luSI]_[luLI] | mqn8 [luSI] → mqn8 [luLI] | several | - | - | -
Colon_EX_mqn8[luC]_[luLI] | mqn8 [luLI] → Colon_mqn8 [luC] | several | - | - | -
LI_EX_mqn8[luLI]_[fe] | mqn8 [luLI] → mqn8 [fe] | several | - | - | -
Liver_MK9t[bdL] | Liver_mqn9 [cytosol] ⇌ Liver_mqn9 [bdL] | several | - | - | -
Liver_EX_mqn9[bdL]_[bd] | Liver_mqn9 [bdL] → mqn9 [bd] | several | - | - | -
BileDuct_EX_mqn9[bd]_[luSI] | mqn9 [bd] → mqn9 [luSI] | several | - | - | - Closed in the default model.
SI_EX_mqn9[luSI]_[luLI] | mqn9 [luSI] → mqn9 [luLI] | several | - | - | -
Colon_EX_mqn9[luC]_[luLI] | mqn9 [luLI] → Colon_mqn9 [luC] | several | - | - | -
LI_EX_mqn9[luLI]_[fe] | mqn9 [luLI] → mqn9 [fe] | several | - | - | -
Liver_ODECRNtr[bdL] | Liver_odecrn [bdL] ⇌ Liver_odecrn [cytosol] | several | - | - | -
Liver_ODECRNtr[bpL] | Liver_odecrn [bpL] ⇌ Liver_odecrn [cytosol] | several | - | - | -
Liver_PCHOLHSTDe[bdL] | Liver_pchol_hs [cytosol] → Liver_pchol_hs [bdL] | several | - | - | -
Liver_EX_pchol_hs[bdL]_[bd] | Liver_pchol_hs [bdL] → pchol_hs [bd] | several | - | - | -
BileDuct_EX_pchol_hs[bd]_[luSI] | pchol_hs [bd] → pchol_hs [luSI] | several | - | - | -
SI_EX_pchol_hs[luSI]_[luLI] | pchol_hs [luSI] → pchol_hs [luLI] | several | - | - | -
LI_EX_pchol_hs[luLI]_[fe] | pchol_hs [luLI] → pchol_hs [fe] | several | - | - | -
sIEC_EX_pchol_hs[luI]_[luSI] | sIEC_pchol_hs [luI] ⇌ pchol_hs [luSI] | several | - | - | -
Liver_TIGCRNe[bdL] | Liver_c51crn [cytosol] → Liver_c51crn [bdL] | several | - | - | -
Liver_EX_c51crn[bdL]_[bd] | Liver_c51crn [bdL] → c51crn [bd] | several | - | - | -
BileDuct_EX_c51crn[bd]_[luSI] | c51crn [bd] → c51crn [luSI] | several | - | - | - Closed in the default model.
SI_EX_c51crn[luSI]_[luLI] | c51crn [luSI] → c51crn [luLI] | several | - | - | -
LI_EX_c51crn[luLI]_[fe] | c51crn [luLI] → c51crn [fe] | several | - | - | -
Liver_XOLTRI25te[bdL] | Liver_xoltri25 [cytosol] ⇌ Liver_xoltri25 [bdL] | several | - | - | -
Liver_EX_xoltri25[bdL]_[bd] | Liver_xoltri25 [bdL] → xoltri25 [bd] | several | - | - | -
BileDuct_EX_xoltri25[bd]_[luSI] | xoltri25 [bd] → xoltri25 [luSI] | several | - | - | - Closed in the default model.
SI_EX_xoltri25[luSI]_[luLI] | xoltri25 [luSI] → xoltri25 [luLI] | several | - | - | -
Colon_EX_xoltri25[luC]_[luLI] | xoltri25 [luLI] → Colon_xoltri25 [luC] | several | - | - | -
LI_EX_xoltri25[luLI]_[fe] | xoltri25 [luLI] → xoltri25 [fe] | several | - | - | -
Liver_CRMPte[bpL] | Liver_crmp_hs [cytosol] ⇌ Liver_crmp_hs [bpL] | several | - | - | -
Liver_FORGLUt[bpL] | Liver_forglu [cytosol] ⇌ Liver_forglu [bpL] | several | - | - | -
Liver_EX_3hpppn[bdL]_[bd] | Liver_3hpppn [bdL] → 3hpppn [bd] | several | - | - | -
BileDuct_EX_3hpppn[bd]_[luSI] | 3hpppn [bd] → 3hpppn [luSI] | several | - | - | - Closed in the default model.
SI_EX_3hpppn[luSI]_[luLI] | 3hpppn [luSI] → 3hpppn [luLI] | several | - | - | -
Colon_EX_3hpppn[luC]_[luLI] | 3hpppn [luLI] → Colon_3hpppn [luC] | several | - | - | -
LI_EX_3hpppn[luLI]_[fe] | 3hpppn [luLI] → 3hpppn [fe] | several | - | - | -
Liver_EX_Lcyst[bdL]_[bd] | Liver_Lcyst [bdL] → Lcyst [bd] | several | - | - | -
BileDuct_EX_Lcyst[bd]_[luSI] | Lcyst [bd] → Lcyst [luSI] | several | - | - | - Closed in the default model.
SI_EX_Lcyst[luSI]_[luLI] | Lcyst [luSI] → Lcyst [luLI] | several | - | - | -
LI_EX_Lcyst[luLI]_[fe] | Lcyst [luLI] → Lcyst [fe] | several | - | - | -
Liver_EX_Rtotal[bdL]_[bd] | Liver_Rtotal [bdL] → Rtotal [bd] | several | - | - | -
BileDuct_EX_Rtotal[bd]_[luSI] | Rtotal [bd] → Rtotal [luSI] | several | - | - | -
SI_EX_Rtotal[luSI]_[luLI] | Rtotal [luSI] → Rtotal [luLI] | several | - | - | -
LI_EX_Rtotal[luLI]_[fe] | Rtotal [luLI] → Rtotal [fe] | several | - | - | -
Colon_EX_Rtotal[luC]_[luLI] | Colon_Rtotal [luC] ⇌ Rtotal [luLI] | several | - | - | -
sIEC_EX_Rtotal[luI]_[luSI] | sIEC_Rtotal [luI] ⇌ Rtotal [luSI] | several | - | - | -
Gall_EX_Rtotal[bdG]_[bd] | Gall_Rtotal [bdG] ⇌ Rtotal [bd] | several | - | - | -
Liver_EX_Rtotal2[bdL]_[bd] | Liver_Rtotal2 [bdL] → Rtotal2 [bd] | several | - | - | -
Gall_EX_Rtotal2[bdG]_[bd] | Gall_Rtotal2 [bdG] ⇌ Rtotal2 [bd] | several | - | - | -
BileDuct_EX_Rtotal2[bd]_[luSI] | Rtotal2 [bd] → Rtotal2 [luSI] | several | - | - | -
SI_EX_Rtotal2[luSI]_[luLI] | Rtotal2 [luSI] → Rtotal2 [luLI] | several | - | - | -
LI_EX_Rtotal2[luLI]_[fe] | Rtotal2 [luLI] → Rtotal2 [fe] | several | - | - | -
sIEC_EX_Rtotal2[luI]_[luSI] | sIEC_Rtotal2 [luI] ⇌ Rtotal2 [luSI] | several | - | - | -
Liver_EX_acrn[bdL]_[bd] | Liver_acrn [bdL] → acrn [bd] | several | - | - | -
BileDuct_EX_acrn[bd]_[luSI] | acrn [bd] → acrn [luSI] | several | - | - | - Closed in the default model.
SI_EX_acrn[luSI]_[luLI] | acrn [luSI] → acrn [luLI] | several | - | - | -
Colon_EX_acrn[luC]_[luLI] | acrn [luLI] → Colon_acrn [luC] | several | - | - | -
LI_EX_acrn[luLI]_[fe] | acrn [luLI] → acrn [fe] | several | - | - | -
Liver_EX_arach[bdL]_[bd] | Liver_arach [bdL] → arach [bd] | several | - | - | -
Gall_EX_arach[bdG]_[bd] | Gall_arach [bdG] ⇌ arach [bd] | several | - | - | -
BileDuct_EX_arach[bd]_[luSI] | arach [bd] → arach [luSI] | several | - | - | - Closed in the default model.
Liver_EX_arachd[bdL]_[bd] | Liver_arachd [bdL] → arachd [bd] | several | - | - | -
Gall_EX_arachd[bdG]_[bd] | Gall_arachd [bdG] ⇌ arachd [bd] | several | - | - | -
BileDuct_EX_arachd[bd]_[luSI] | arachd [bd] → arachd [luSI] | several | - | - | - Closed in the default model.
SI_EX_arachd[luSI]_[luLI] | arachd [luSI] → arachd [luLI] | several | - | - | -
LI_EX_arachd[luLI]_[fe] | arachd [luLI] → arachd [fe] | several | - | - | -
Colon_EX_arachd[luC]_[luLI] | arachd [luLI] → Colon_arachd [luC] | several | - | - | -
sIEC_EX_arachd[luI]_[luSI] | sIEC_arachd [luI] ⇌ arachd [luSI] | several | - | - | -
Liver_EX_bildglcur[bdL]_[bd] | Liver_bildglcur [bdL] → bildglcur [bd] | several | - | - | -
BileDuct_EX_bildglcur[bd]_[luSI] | bildglcur [bd] → bildglcur [luSI] | several | - | - | - Closed in the default model.
Gall_EX_bildglcur[bdG]_[bd] | Gall_bildglcur [bdG] ⇌ bildglcur [bd] | several | - | - | -
Liver_EX_bilglcur[bdL]_[bd] | Liver_bilglcur [bdL] → bilglcur [bd] | several | - | - | -
Gall_EX_bilglcur[bdG]_[bd] | Gall_bilglcur [bdG] ⇌ bilglcur [bd] | several | - | - | -
BileDuct_EX_bilglcur[bd]_[luSI] | bilglcur [bd] → bilglcur [luSI] | several | - | - | - Closed in the default model.
Liver_EX_bilirub[bdL]_[bd] | Liver_bilirub [bdL] → bilirub [bd] | several | - | - | -
BileDuct_EX_bilirub[bd]_[luSI] | bilirub [bd] → bilirub [luSI] | several | - | - | - Closed in the default model.
SI_EX_bilirub[luSI]_[luLI] | bilirub [luSI] → bilirub [luLI] | several | - | - | -
LI_EX_bilirub[luLI]_[fe] | bilirub [luLI] → bilirub [fe] | several | - | - | -
Colon_EX_bilirub[luC]_[luLI] | bilirub [luLI] → Colon_bilirub [luC] | several | - | - | -
Colon_r1512[luC] | Colon_bilirub [luC] → Colon_bilirub [cytosol] | several | - | - | -
Liver_EX_bz[bdL]_[bd] | Liver_bz [bdL] → bz [bd] | several | - | - | -
BileDuct_EX_bz[bd]_[luSI] | bz [bd] → bz [luSI] | several | - | - | - Closed in the default model.
SI_EX_bz[luSI]_[luLI] | bz [luSI] → bz [luLI] | several | - | - | -
Colon_EX_bz[luC]_[luLI] | bz [luLI] → Colon_bz [luC] | several | - | - | -
LI_EX_bz[luLI]_[fe] | bz [luLI] → bz [fe] | several | - | - | -
Liver_EX_cholate[bdL]_[bd] | Liver_cholate [bdL] → cholate [bd] | several | - | - | -
Liver_EX_chsterol[bdL]_[bd] | Liver_chsterol [bdL] → chsterol [bd] | several | - | - | -
BileDuct_EX_chsterol[bd]_[luSI] | chsterol [bd] → chsterol [luSI] | several | - | - | - Closed in the default model.
Liver_EX_crm_hs[bdL]_[bd] | Liver_crm_hs [bdL] → crm_hs [bd] | several | - | - | -
Gall_EX_crm_hs[bdG]_[bd] | Gall_crm_hs [bdG] ⇌ crm_hs [bd] | several | - | - | -
BileDuct_EX_crm_hs[bd]_[luSI] | crm_hs [bd] → crm_hs [luSI] | several | - | - | - Closed in the default model.
SI_EX_crm_hs[luSI]_[luLI] | crm_hs [luSI] → crm_hs [luLI] | several | - | - | -
Colon_EX_crm_hs[luC]_[luLI] | crm_hs [luLI] → Colon_crm_hs [luC] | several | - | - | -
Colon_CRMte[luC] | Colon_crm_hs [luC] ⇌ Colon_crm_hs [cytosol] | several | - | - | -
Colon_CERT1rt | Colon_crm_hs [cytosol] ⇌ Colon_crm_hs [endoplasmic reticulum] | several | - | CERT1 | -
Colon_CRMte | Colon_crm_hs [extracellular space] ⇌ Colon_crm_hs [cytosol] | several | - | - | -
Colon_CERT1gt | Colon_crm_hs [cytosol] ⇌ Colon_crm_hs [Golgi apparatus] | several | - | CERT1 | -
Colon_CRMte[bpC] | Colon_crm_hs [bpC] ⇌ Colon_crm_hs [cytosol] | several | - | - | -
LI_EX_crm_hs[luLI]_[fe] | crm_hs [luLI] → crm_hs [fe] | several | - | - | -
Liver_EX_dgchol[bdL]_[bd] | Liver_dgchol [bdL] → dgchol [bd] | several | - | - | -
Gall_EX_dgchol[bdG]_[bd] | Gall_dgchol [bdG] ⇌ dgchol [bd] | several | - | - | -
BileDuct_EX_dgchol[bd]_[luSI] | dgchol [bd] → dgchol [luSI] | several | - | - | - Closed in the default model.
SI_EX_dgchol[luSI]_[luLI] | dgchol [luSI] → dgchol [luLI] | several | - | - | -
Colon_EX_dgchol[luC]_[luLI] | dgchol [luLI] → Colon_dgchol [luC] | several | - | - | -
LI_EX_dgchol[luLI]_[fe] | dgchol [luLI] → dgchol [fe] | several | - | - | -
sIEC_EX_dgchol[luI]_[luSI] | sIEC_dgchol [luI] ⇌ dgchol [luSI] | several | - | - | -
Liver_EX_estradiol[bdL]_[bd] | Liver_estradiol [bdL] → estradiol [bd] | several | - | - | -
Gall_EX_estradiol[bdG]_[bd] | Gall_estradiol [bdG] ⇌ estradiol [bd] | several | - | - | -
BileDuct_EX_estradiol[bd]_[luSI] | estradiol [bd] → estradiol [luSI] | several | - | - | - Closed in the default model.
SI_EX_estradiol[luSI]_[luLI] | estradiol [luSI] → estradiol [luLI] | several | - | - | -
Colon_EX_estradiol[luC]_[luLI] | estradiol [luLI] → Colon_estradiol [luC] | several | - | - | -
LI_EX_estradiol[luLI]_[fe] | estradiol [luLI] → estradiol [fe] | several | - | - | -
Liver_EX_estradiolglc[bdL]_[bd] | Liver_estradiolglc [bdL] → estradiolglc [bd] | several | - | - | -
BileDuct_EX_estradiolglc[bd]_[luSI] | estradiolglc [bd] → estradiolglc [luSI] | several | - | - | - Closed in the default model.
SI_EX_estradiolglc[luSI]_[luLI] | estradiolglc [luSI] → estradiolglc [luLI] | several | - | - | -
Colon_EX_estradiolglc[luC]_[luLI] | estradiolglc [luLI] → Colon_estradiolglc [luC] | several | - | - | -
LI_EX_estradiolglc[luLI]_[fe] | estradiolglc [luLI] → estradiolglc [fe] | several | - | - | -
Liver_EX_estrones[bdL]_[bd] | Liver_estrones [bdL] → estrones [bd] | several | - | - | -
Gall_EX_estrones[bdG]_[bd] | Gall_estrones [bdG] ⇌ estrones [bd] | several | - | - | -
BileDuct_EX_estrones[bd]_[luSI] | estrones [bd] → estrones [luSI] | several | - | - | - Closed in the default model.
SI_EX_estrones[luSI]_[luLI] | estrones [luSI] → estrones [luLI] | several | - | - | -
Colon_EX_estrones[luC]_[luLI] | estrones [luLI] → Colon_estrones [luC] | several | - | - | -
LI_EX_estrones[luLI]_[fe] | estrones [luLI] → estrones [fe] | several | - | - | -
Liver_EX_etoh[bdL]_[bd] | Liver_etoh [bdL] → etoh [bd] | several | - | - | -
BileDuct_EX_etoh[bd]_[luSI] | etoh [bd] → etoh [luSI] | several | - | - | - Closed in the default model.
SI_EX_etoh[luSI]_[luLI] | etoh [luSI] → etoh [luLI] | several | - | - | -
Colon_EX_etoh[luC]_[luLI] | etoh [luLI] → Colon_etoh [luC] | several | - | - | -
LI_EX_etoh[luLI]_[fe] | etoh [luLI] → etoh [fe] | several | - | - | -
Liver_EX_f1a[bdL]_[bd] | Liver_f1a [bdL] → f1a [bd] | several | - | - | -
BileDuct_EX_f1a[bd]_[luSI] | f1a [bd] → f1a [luSI] | several | - | - | - Closed in the default model.
SI_EX_f1a[luSI]_[luLI] | f1a [luSI] → f1a [luLI] | several | - | - | -
Colon_EX_f1a[luC]_[luLI] | f1a [luLI] → Colon_f1a [luC] | several | - | - | -
Colon_F1Ate[luC] | Colon_f1a [luC] ⇌ Colon_f1a [compartment l] | several | - | - | -
LI_EX_f1a[luLI]_[fe] | f1a [luLI] → f1a [fe] | several | - | - | -
Liver_EX_gchola[bdL]_[bd] | Liver_gchola [bdL] → gchola [bd] | several | - | - | -
BileDuct_EX_gchola[bd]_[luSI] | gchola [bd] → gchola [luSI] | several | - | - | - Closed in the default model.
SI_EX_gchola[luSI]_[luLI] | gchola [luSI] → gchola [luLI] | several | - | - | -
LI_EX_gchola[luLI]_[fe] | gchola [luLI] → gchola [fe] | several | - | - | -
sIEC_EX_gchola[luI]_[luSI] | sIEC_gchola [luI] ⇌ gchola [luSI] | several | - | - | -
Liver_EX_glcr[bdL]_[bd] | Liver_glcr [bdL] → glcr [bd] | several | - | - | -
BileDuct_EX_glcr[bd]_[luSI] | glcr [bd] → glcr [luSI] | several | - | - | - Closed in the default model.
SI_EX_glcr[luSI]_[luLI] | glcr [luSI] → glcr [luLI] | several | - | - | -
LI_EX_glcr[luLI]_[fe] | glcr [luLI] → glcr [fe] | several | - | - | -
Liver_EX_glyald[bdL]_[bd] | Liver_glyald [bdL] → glyald [bd] | several | - | - | -
Gall_EX_glyald[bdG]_[bd] | Gall_glyald [bdG] ⇌ glyald [bd] | several | - | - | -
BileDuct_EX_glyald[bd]_[luSI] | glyald [bd] → glyald [luSI] | several | - | - | - Closed in the default model.
SI_EX_glyald[luSI]_[luLI] | glyald [luSI] → glyald [luLI] | several | - | - | -
Colon_EX_glyald[luC]_[luLI] | glyald [luLI] → Colon_glyald [luC] | several | - | - | -
LI_EX_glyald[luLI]_[fe] | glyald [luLI] → glyald [fe] | several | - | - | -
Liver_EX_hdca[bdL]_[bd] | Liver_hdca [bdL] → hdca [bd] | several | - | - | -
BileDuct_EX_hdca[bd]_[luSI] | hdca [bd] → hdca [luSI] | several | - | - | - Closed in the default model.
Gall_EX_hdca[bdG]_[bd] | Gall_hdca [bdG] ⇌ hdca [bd] | several | - | - | -
Liver_EX_hom_L[bdL]_[bd] | Liver_hom_L [bdL] → hom_L [bd] | several | - | - | -
Liver_EX_lneldccrn[bdL]_[bd] | Liver_lneldccrn [bdL] → lneldccrn [bd] | several | - | - | -
BileDuct_EX_lneldccrn[bd]_[luSI] | lneldccrn [bd] → lneldccrn [luSI] | several | - | - | - Closed in the default model.
SI_EX_lneldccrn[luSI]_[luLI] | lneldccrn [luSI] → lneldccrn [luLI] | several | - | - | -
Colon_EX_lneldccrn[luC]_[luLI] | lneldccrn [luLI] → Colon_lneldccrn [luC] | several | - | - | -
LI_EX_lneldccrn[luLI]_[fe] | lneldccrn [luLI] → lneldccrn [fe] | several | - | - | -
Gall_EX_lneldccrn[bdG]_[bd] | Gall_lneldccrn [bdG] ⇌ lneldccrn [bd] | several | - | - | -
Liver_EX_lnlc[bdL]_[bd] | Liver_lnlc [bdL] → lnlc [bd] | several | - | - | -
BileDuct_EX_lnlc[bd]_[luSI] | lnlc [bd] → lnlc [luSI] | several | - | - | - Closed in the default model.
SI_EX_lnlc[luSI]_[luLI] | lnlc [luSI] → lnlc [luLI] | several | - | - | -
LI_EX_lnlc[luLI]_[fe] | lnlc [luLI] → lnlc [fe] | several | - | - | -
sIEC_EX_lnlc[luI]_[luSI] | sIEC_lnlc [luI] ⇌ lnlc [luSI] | several | - | - | -
Liver_EX_lnlnca[bdL]_[bd] | Liver_lnlnca [bdL] → lnlnca [bd] | several | - | - | -
BileDuct_EX_lnlnca[bd]_[luSI] | lnlnca [bd] → lnlnca [luSI] | several | - | - | - Closed in the default model.
SI_EX_lnlnca[luSI]_[luLI] | lnlnca [luSI] → lnlnca [luLI] | several | - | - | -
LI_EX_lnlnca[luLI]_[fe] | lnlnca [luLI] → lnlnca [fe] | several | - | - | -
Colon_EX_lnlnca[luC]_[luLI] | lnlnca [luLI] → Colon_lnlnca [luC] | several | - | - | -
sIEC_EX_lnlnca[luI]_[luSI] | sIEC_lnlnca [luI] ⇌ lnlnca [luSI] | several | - | - | -
Liver_EX_lnlncg[bdL]_[bd] | Liver_lnlncg [bdL] → lnlncg [bd] | several | - | - | -
BileDuct_EX_lnlncg[bd]_[luSI] | lnlncg [bd] → lnlncg [luSI] | several | - | - | - Closed in the default model.
SI_EX_lnlncg[luSI]_[luLI] | lnlncg [luSI] → lnlncg [luLI] | several | - | - | -
LI_EX_lnlncg[luLI]_[fe] | lnlncg [luLI] → lnlncg [fe] | several | - | - | -
Colon_EX_lnlncg[luC]_[luLI] | lnlncg [luLI] → Colon_lnlncg [luC] | several | - | - | -
sIEC_EX_lnlncg[luI]_[luSI] | sIEC_lnlncg [luI] ⇌ lnlncg [luSI] | several | - | - | -
Liver_EX_malt[bdL]_[bd] | Liver_malt [bdL] → malt [bd] | several | - | - | -
Gall_EX_malt[bdG]_[bd] | Gall_malt [bdG] ⇌ malt [bd] | several | - | - | -
BileDuct_EX_malt[bd]_[luSI] | malt [bd] → malt [luSI] | several | - | - | - Closed in the default model.
Liver_EX_no[bdL]_[bd] | Liver_no [bdL] → no [bd] | several | - | - | -
Gall_EX_no[bdG]_[bd] | Gall_no [bdG] ⇌ no [bd] | several | - | - | -
BileDuct_EX_no[bd]_[luSI] | no [bd] → no [luSI] | several | - | - | - Closed in the default model.
Liver_EX_no2[bdL]_[bd] | Liver_no2 [bdL] → no2 [bd] | several | - | - | -
BileDuct_EX_no2[bd]_[luSI] | no2 [bd] → no2 [luSI] | several | - | - | - Closed in the default model.
SI_EX_no2[luSI]_[luLI] | no2 [luSI] → no2 [luLI] | several | - | - | -
Colon_EX_no2[luC]_[luLI] | no2 [luLI] → Colon_no2 [luC] | several | - | - | -
LI_EX_no2[luLI]_[fe] | no2 [luLI] → no2 [fe] | several | - | - | -
Liver_EX_ocdca[bdL]_[bd] | Liver_ocdca [bdL] → ocdca [bd] | several | - | - | -
BileDuct_EX_ocdca[bd]_[luSI] | ocdca [bd] → ocdca [luSI] | several | - | - | - Closed in the default model.
Gall_EX_ocdca[bdG]_[bd] | Gall_ocdca [bdG] ⇌ ocdca [bd] | several | - | - | -
Liver_EX_ocdcea[bdL]_[bd] | Liver_ocdcea [bdL] → ocdcea [bd] | several | - | - | -
BileDuct_EX_ocdcea[bd]_[luSI] | ocdcea [bd] → ocdcea [luSI] | several | - | - | - Closed in the default model.
Liver_EX_octa[bdL]_[bd] | Liver_octa [bdL] → octa [bd] | several | - | - | -
BileDuct_EX_octa[bd]_[luSI] | octa [bd] → octa [luSI] | several | - | - | - Closed in the default model.
Liver_EX_odecrn[bdL]_[bd] | Liver_odecrn [bdL] → odecrn [bd] | several | - | - | -
BileDuct_EX_odecrn[bd]_[luSI] | odecrn [bd] → odecrn [luSI] | several | - | - | - Closed in the default model.
SI_EX_odecrn[luSI]_[luLI] | odecrn [luSI] → odecrn [luLI] | several | - | - | -
Colon_EX_odecrn[luC]_[luLI] | odecrn [luLI] → Colon_odecrn [luC] | several | - | - | -
LI_EX_odecrn[luLI]_[fe] | odecrn [luLI] → odecrn [fe] | several | - | - | -
Liver_EX_pe_hs[bdL]_[bd] | Liver_pe_hs [bdL] → pe_hs [bd] | several | - | - | -
Gall_EX_pe_hs[bdG]_[bd] | Gall_pe_hs [bdG] ⇌ pe_hs [bd] | several | - | - | -
BileDuct_EX_pe_hs[bd]_[luSI] | pe_hs [bd] → pe_hs [luSI] | several | - | - | -
Liver_EX_pglyc_hs[bdL]_[bd] | Liver_pglyc_hs [bdL] → pglyc_hs [bd] | several | - | - | -
Liver_EX_tag_hs[bdL]_[bd] | Liver_tag_hs [bdL] → tag_hs [bd] | several | - | - | -
Gall_EX_tag_hs[bdG]_[bd] | Gall_tag_hs [bdG] ⇌ tag_hs [bd] | several | - | - | -
BileDuct_EX_tag_hs[bd]_[luSI] | tag_hs [bd] → tag_hs [luSI] | several | - | - | -
SI_EX_tag_hs[luSI]_[luLI] | tag_hs [luSI] → tag_hs [luLI] | several | - | - | -
LI_EX_tag_hs[luLI]_[fe] | tag_hs [luLI] → tag_hs [fe] | several | - | - | -
sIEC_EX_tag_hs[luI]_[luSI] | sIEC_tag_hs [luI] ⇌ tag_hs [luSI] | several | - | - | -
Liver_EX_tchola[bdL]_[bd] | Liver_tchola [bdL] → tchola [bd] | several | - | - | -
Liver_EX_tdchola[bdL]_[bd] | Liver_tdchola [bdL] → tdchola [bd] | several | - | - | -
BileDuct_EX_tdchola[bd]_[luSI] | tdchola [bd] → tdchola [luSI] | several | - | - | - Closed in the default model.
SI_EX_tdchola[luSI]_[luLI] | tdchola [luSI] → tdchola [luLI] | several | - | - | -
Colon_EX_tdchola[luC]_[luLI] | tdchola [luLI] → Colon_tdchola [luC] | several | - | - | -
Colon_TDCHOLAte[luC] | Colon_tdchola [luC] ⇌ Colon_tdchola [cytosol] | several | - | - | -
Colon_TDCHOLAte[bpC] | Colon_tdchola [bpC] ⇌ Colon_tdchola [cytosol] | several | - | - | -
LI_EX_tdchola[luLI]_[fe] | tdchola [luLI] → tdchola [fe] | several | - | - | -
Liver_EX_ttdca[bdL]_[bd] | Liver_ttdca [bdL] → ttdca [bd] | several | - | - | -
BileDuct_EX_ttdca[bd]_[luSI] | ttdca [bd] → ttdca [luSI] | several | - | - | - Closed in the default model.
Liver_EX_udpglcur[bdL]_[bd] | Liver_udpglcur [bdL] → udpglcur [bd] | several | - | - | -
Gall_EX_udpglcur[bdG]_[bd] | Gall_udpglcur [bdG] ⇌ udpglcur [bd] | several | - | - | -
BileDuct_EX_udpglcur[bd]_[luSI] | udpglcur [bd] → udpglcur [luSI] | several | - | - | - Closed in the default model.
SI_EX_udpglcur[luSI]_[luLI] | udpglcur [luSI] → udpglcur [luLI] | several | - | - | -
LI_EX_udpglcur[luLI]_[fe] | udpglcur [luLI] → udpglcur [fe] | several | - | - | -
Colon_EX_udpglcur[luC]_[luLI] | udpglcur [luLI] → Colon_udpglcur [luC] | several | - | - | -
Liver_EX_xolest2_hs[bdL]_[bd] | Liver_xolest2_hs [bdL] → xolest2_hs [bd] | several | - | - | -
BileDuct_EX_xolest2_hs[bd]_[luSI] | xolest2_hs [bd] → xolest2_hs [luSI] | several | - | - | - Closed in the default model.
SI_EX_xolest2_hs[luSI]_[luLI] | xolest2_hs [luSI] → xolest2_hs [luLI] | several | - | - | -
LI_EX_xolest2_hs[luLI]_[fe] | xolest2_hs [luLI] → xolest2_hs [fe] | several | - | - | -
sIEC_EX_xolest2_hs[luI]_[luSI] | sIEC_xolest2_hs [luI] ⇌ xolest2_hs [luSI] | several | - | - | -
Gall_EX_xolest2_hs[bdG]_[bd] | Gall_xolest2_hs [bdG] ⇌ xolest2_hs [bd] | several | - | - | -
Liver_EX_co2[bpL]_[bp] | CO2 [bp] → Liver_co2 [bpL] | several | - | - | -
Liver_EX_h[bpL]_[bp] | H+ [bp] → Liver_h [bpL] | several | - | - | -
Liver_EX_h2o[bpL]_[bp] | H2O [bp] → Liver_h2o [bpL] | several | - | - | -
Liver_EX_na1[bpL]_[bp] | Sodium [bp] → Liver_na1 [bpL] | several | - | - | -
Liver_EX_nh4[bpL]_[bp] | Ammonium [bp] → Liver_nh4 [bpL] | several | - | - | -
Liver_EX_pi[bpL]_[bp] | Phosphate [bp] → Liver_pi [bpL] | several | - | - | -
Liver_EX_1glyc_hs(e)_[bc] | Liver_1glyc_hs [extracellular space] ⇌ 1glyc_hs [bc] | several | - | - | -
Kidney_EX_1glyc_hs(e)_[bc] | 1glyc_hs [bc] → Kidney_1glyc_hs [extracellular space] | several | - | - | -
Kidney_EX_1glyc_hs(e)_[u] | Kidney_1glyc_hs [extracellular space] → 1glyc_hs [compartment u] | several | - | - | -
Kidney_EX_1glyc_hs(e)_[bcK] | Kidney_1glyc_hs [extracellular space] → Kidney_1glyc_hs [bcK] | several | - | - | -
Kidney_EX_1glyc_hs[bcK]_[bc] | Kidney_1glyc_hs [bcK] → 1glyc_hs [bc] | several | - | - | -
Adipocytes_EX_1glyc_hs(e)_[bc] | Adipocytes_1glyc_hs [extracellular space] ⇌ 1glyc_hs [bc] | several | - | - | -
Nkcells_EX_1glyc_hs(e)_[bc] | Nkcells_1glyc_hs [extracellular space] ⇌ 1glyc_hs [bc] | several | - | - | -
Liver_EX_3aib(e)_[bc] | Liver_3aib [extracellular space] ⇌ 3aib [bc] | several | - | - | -
Kidney_EX_3aib(e)_[bc] | 3aib [bc] → Kidney_3aib [extracellular space] | several | - | - | -
Kidney_EX_3aib(e)_[u] | Kidney_3aib [extracellular space] → 3aib [compartment u] | several | - | - | -
Kidney_EX_3aib(e)_[bcK] | Kidney_3aib [extracellular space] → Kidney_3aib [bcK] | several | - | - | -
Kidney_EX_3aib[bcK]_[bc] | Kidney_3aib [bcK] → 3aib [bc] | several | - | - | -
BBB_3AIB[CSF]upt | 3aib [bc] → 3aib [csf] | several | - | - | -
Brain_EX_3aib(e)_[csf] | Brain_3aib [extracellular space] ⇌ 3aib [csf] | several | - | - | -
BBB_3AIB[CSF]exp | 3aib [csf] → 3aib [bc] | several | - | - | -
Retina_EX_3aib(e)_[bc] | Retina_3aib [extracellular space] ⇌ 3aib [bc] | several | - | - | -
Thyroidgland_EX_3aib(e)_[bc] | Thyroidgland_3aib [extracellular space] ⇌ 3aib [bc] | several | - | - | -
Testis_EX_3aib(e)_[bc] | Testis_3aib [extracellular space] ⇌ 3aib [bc] | several | - | - | -
Liver_EX_4nph(e)_[bc] | Liver_4nph [extracellular space] ⇌ 4nph [bc] | several | - | - | -
Bcells_EX_4nph(e)_[bc] | Bcells_4nph [extracellular space] ⇌ 4nph [bc] | several | - | - | -
Pthyroidgland_EX_4nph(e)_[bc] | Pthyroidgland_4nph [extracellular space] ⇌ 4nph [bc] | several | - | - | -
Kidney_EX_4nph(e)_[bc] | 4nph [bc] → Kidney_4nph [extracellular space] | several | - | - | -
Kidney_EX_4nph(e)_[bcK] | Kidney_4nph [extracellular space] → Kidney_4nph [bcK] | several | - | - | -
Kidney_EX_4nph[bcK]_[bc] | Kidney_4nph [bcK] → 4nph [bc] | several | - | - | -
Liver_EX_5adtststerone(e)_[bc] | Liver_5adtststerone [extracellular space] ⇌ 5adtststerone [bc] | several | - | - | -
Kidney_EX_5adtststerone(e)_[bc] | 5adtststerone [bc] → Kidney_5adtststerone [extracellular space] | several | - | - | -
Kidney_5ADTSTSTERONEte | Kidney_5adtststerone [extracellular space] ⇌ Kidney_5adtststerone [cytosol] | several | - | - | -
Kidney_5ADTSTSTERONEtr | Kidney_5adtststerone [endoplasmic reticulum] ⇌ Kidney_5adtststerone [cytosol] | several | - | - | -
Kidney_EX_5adtststerone(e)_[u] | Kidney_5adtststerone [extracellular space] → 5adtststerone [compartment u] | several | - | - | -
Kidney_EX_5adtststerone(e)_[bcK] | Kidney_5adtststerone [extracellular space] → Kidney_5adtststerone [bcK] | several | - | - | -
Kidney_EX_5adtststerone[bcK]_[bc] | Kidney_5adtststerone [bcK] → 5adtststerone [bc] | several | - | - | -
Lung_EX_5adtststerone(e)_[bc] | Lung_5adtststerone [extracellular space] ⇌ 5adtststerone [bc] | several | - | - | -
Agland_EX_5adtststerone(e)_[bc] | Agland_5adtststerone [extracellular space] ⇌ 5adtststerone [bc] | several | - | - | -
Thyroidgland_EX_5adtststerone(e)_[bc] | Thyroidgland_5adtststerone [extracellular space] ⇌ 5adtststerone [bc] | several | - | - | -
Pthyroidgland_EX_5adtststerone(e)_[bc] | Pthyroidgland_5adtststerone [extracellular space] ⇌ 5adtststerone [bc] | several | - | - | -
Stomach_EX_5adtststerone(e)_[bc] | Stomach_5adtststerone [extracellular space] ⇌ 5adtststerone [bc] | several | - | - | -
Testis_EX_5adtststerone(e)_[bc] | Testis_5adtststerone [extracellular space] ⇌ 5adtststerone [bc] | several | - | - | -
Prostate_EX_5adtststerone(e)_[bc] | Prostate_5adtststerone [extracellular space] ⇌ 5adtststerone [bc] | several | - | - | -
Nkcells_EX_5adtststerone(e)_[bc] | Nkcells_5adtststerone [extracellular space] ⇌ 5adtststerone [bc] | several | - | - | -
Monocyte_EX_5adtststerone(e)_[bc] | Monocyte_5adtststerone [extracellular space] ⇌ 5adtststerone [bc] | several | - | - | -
BBB_5ADTSTSTERONE[CSF]upt | 5adtststerone [bc] → 5adtststerone [csf] | several | - | - | -
BBB_5ADTSTSTERONE[CSF]exp | 5adtststerone [csf] → 5adtststerone [bc] | several | - | - | -
Urinarybladder_EX_5adtststerone(e)_[bc] | Urinarybladder_5adtststerone [extracellular space] ⇌ 5adtststerone [bc] | several | - | - | -
Liver_EX_5fthf(e)_[bc] | Liver_5fthf [extracellular space] ⇌ 5fthf [bc] | several | - | - | -
Colon_EX_5fthf(e)_[bc] | 5fthf [bc] → Colon_5fthf [extracellular space] | several | - | - | -
Kidney_EX_5fthf(e)_[bc] | 5fthf [bc] → Kidney_5fthf [extracellular space] | several | - | - | -
Kidney_EX_5fthf(e)_[bcK] | Kidney_5fthf [extracellular space] → Kidney_5fthf [bcK] | several | - | - | -
Kidney_EX_5fthf[bcK]_[bc] | Kidney_5fthf [bcK] → 5fthf [bc] | several | - | - | -
RBC_EX_5fthf(e)_[bc] | RBC_5fthf [extracellular space] ⇌ 5fthf [bc] | several | - | - | -
Kidney_EX_5fthf(e)_[u] | Kidney_5fthf [extracellular space] → 5fthf [compartment u] | several | - | - | -
Liver_EX_acgalfucgalacgalfuc12gal14acglcgalgluside_hs(e)_[bc] | Liver_acgalfucgalacgalfuc12gal14acglcgalgluside_hs [extracellular space] ⇌ acgalfucgalacgalfuc12gal14acglcgalgluside_hs [bc] | several | - | - | -
Kidney_EX_acgalfucgalacgalfuc12gal14acglcgalgluside_hs(e)_[bc] | acgalfucgalacgalfuc12gal14acglcgalgluside_hs [bc] → Kidney_acgalfucgalacgalfuc12gal14acglcgalgluside_hs [extracellular space] | several | - | - | -
Kidney_EX_acgalfucgalacgalfuc12gal14acglcgalgluside_hs(e)_[u] | Kidney_acgalfucgalacgalfuc12gal14acglcgalgluside_hs [extracellular space] → acgalfucgalacgalfuc12gal14acglcgalgluside_hs [compartment u] | several | - | - | -
Kidney_EX_acgalfucgalacgalfuc12gal14acglcgalgluside_hs(e)_[bcK] | Kidney_acgalfucgalacgalfuc12gal14acglcgalgluside_hs [extracellular space] → Kidney_acgalfucgalacgalfuc12gal14acglcgalgluside_hs [bcK] | several | - | - | -
Kidney_EX_acgalfucgalacgalfuc12gal14acglcgalgluside_hs[bcK]_[bc] | Kidney_acgalfucgalacgalfuc12gal14acglcgalgluside_hs [bcK] → acgalfucgalacgalfuc12gal14acglcgalgluside_hs [bc] | several | - | - | -
Liver_EX_acgalfucgalacgalfucgalacglcgal14acglcgalgluside_hs(e)_[bc] | Liver_acgalfucgalacgalfucgalacglcgal14acglcgalgluside_hs [extracellular space] ⇌ acgalfucgalacgalfucgalacglcgal14acglcgalgluside_hs [bc] | several | - | - | -
Kidney_EX_acgalfucgalacgalfucgalacglcgal14acglcgalgluside_hs(e)_[bc] | acgalfucgalacgalfucgalacglcgal14acglcgalgluside_hs [bc] → Kidney_acgalfucgalacgalfucgalacglcgal14acglcgalgluside_hs [extracellular space] | several | - | - | -
Kidney_EX_acgalfucgalacgalfucgalacglcgal14acglcgalgluside_hs(e)_[u] | Kidney_acgalfucgalacgalfucgalacglcgal14acglcgalgluside_hs [extracellular space] → acgalfucgalacgalfucgalacglcgal14acglcgalgluside_hs [compartment u] | several | - | - | -
Kidney_EX_acgalfucgalacgalfucgalacglcgal14acglcgalgluside_hs(e)_[bcK] | Kidney_acgalfucgalacgalfucgalacglcgal14acglcgalgluside_hs [extracellular space] → Kidney_acgalfucgalacgalfucgalacglcgal14acglcgalgluside_hs [bcK] | several | - | - | -
Kidney_EX_acgalfucgalacgalfucgalacglcgal14acglcgalgluside_hs[bcK]_[bc] | Kidney_acgalfucgalacgalfucgalacglcgal14acglcgalgluside_hs [bcK] → acgalfucgalacgalfucgalacglcgal14acglcgalgluside_hs [bc] | several | - | - | -
Liver_EX_acnacngal14acglcgalgluside_hs(e)_[bc] | Liver_acnacngal14acglcgalgluside_hs [extracellular space] ⇌ acnacngal14acglcgalgluside_hs [bc] | several | - | - | -
Kidney_EX_acnacngal14acglcgalgluside_hs(e)_[bc] | acnacngal14acglcgalgluside_hs [bc] → Kidney_acnacngal14acglcgalgluside_hs [extracellular space] | several | - | - | -
Kidney_ACNACNGAL14ACGLCGALGLUSIDEte | Kidney_acnacngal14acglcgalgluside_hs [extracellular space] ⇌ Kidney_acnacngal14acglcgalgluside_hs [cytosol] | several | - | - | -
Kidney_ACNACNGAL14ACGLCGALGLUSIDEtg | Kidney_acnacngal14acglcgalgluside_hs [Golgi apparatus] ⇌ Kidney_acnacngal14acglcgalgluside_hs [cytosol] | several | - | - | -
Kidney_EX_acnacngal14acglcgalgluside_hs(e)_[u] | Kidney_acnacngal14acglcgalgluside_hs [extracellular space] → acnacngal14acglcgalgluside_hs [compartment u] | several | - | - | -
Kidney_EX_acnacngal14acglcgalgluside_hs(e)_[bcK] | Kidney_acnacngal14acglcgalgluside_hs [extracellular space] → Kidney_acnacngal14acglcgalgluside_hs [bcK] | several | - | - | -

Subsystem: Transport